Gut microbiome atlas model msp_0285: Arginine and proline metabolism
Organism: [Clostridium] sp. CAG:217 / Clostridiales bacterium CIM:MAG 317 1 (metagenomic species pangenome msp_0285)
20 reactions.
The model file names no subsystems; reactions are grouped by the subsystem or pathway that their identifiers have in BiGG, VMH, KEGG or MetaCyc, so a group may be only a fragment of its pathway.

reaction | equation | compartment | EC | gene rule | PMID
L-Arginine carboxy-lyase | L-Arginine + H+ -> CO2 + Agmatine | cytosol | 4.1.1.19 | - | -
Agmatine amidinohydrolase | H2O + Agmatine -> Urea + Putrescine | cytosol | 3.5.3.11 | - | -
putrescine:2-oxoglutarate aminotransferase | 2-Oxoglutarate + Putrescine <-> L-Glutamate + 4-Aminobutanal | cytosol | 2.6.1.29, 2.6.1.82 | - | -
ATP:L-glutamate 5-phosphotransferase | ATP + L-Glutamate + H+ <-> ADP + L-Glutamyl 5-phosphate | cytosol | 2.7.2.11 | - | -
L-Glutamate-5-semialdehyde:NADP+ 5-oxidoreductase (phosphorylationg) | NADP + Phosphate + L-Glutamate5-semialdehyde <-> NADPH + L-Glutamyl 5-phosphate | cytosol | 1.2.1.41 | - | -
Acetyl-CoA:L-glutamate N-acetyltransferase | Acetyl-CoA + L-Glutamate -> CoA + H+ + N-Acetyl-L-glutamate | cytosol | 2.3.1.1 | - | -
N2-Acetyl-L-ornithine:L-glutamate N-acetyltransferase | L-Glutamate + N-Acetylornithine <-> Ornithine + N-Acetyl-L-glutamate | cytosol | 2.3.1.35 | - | -
L-Ornithine carboxy-lyase | Ornithine + H+ -> CO2 + Putrescine | cytosol | 4.1.1.17 | - | -
Carbamoyl-phosphate:L-ornithine carbamoyltransferase | Ornithine + Carbamoylphosphate -> Phosphate + 2 H+ + Citrulline | cytosol | 2.1.3.3 | - | -
ATP:N-acetyl-L-glutamate 5-phosphotransferase | ATP + H+ + N-Acetyl-L-glutamate <-> ADP + n-acetylglutamyl-phosphate | cytosol | 2.7.2.8 | - | -
N-Acetyl-L-glutamate-5-semialdehyde:NADP+ 5-oxidoreductase | NADP + Phosphate + 2-Acetamido-5-oxopentanoate <-> NADPH + n-acetylglutamyl-phosphate | cytosol | 1.2.1.38 | - | -
N2-Acetyl-L-ornithine:2-oxoglutarate aminotransferase | 2-Oxoglutarate + N-Acetylornithine <-> L-Glutamate + 2-Acetamido-5-oxopentanoate | cytosol | 2.6.1.11 | - | -
4-Aminobutyraldehyde:NAD+ oxidoreductase | H2O + NADP + 4-Aminobutanal -> NADPH + 2 H+ + GABA | cytosol | 1.2.1.3 | - | -
4-aminobutanal:NAD+ 1-oxidoreductase | H2O + NAD + 4-Aminobutanal -> NADH + 2 H+ + GABA | cytosol | 1.2.1.19, 1.2.1.3 | - | -
L-Proline:NAD+ 5-oxidoreductase | NAD + L-Proline <-> NADH + H+ + 1-Pyrroline-5-carboxylate | cytosol | 1.5.1.2 | - | -
L-Proline:NADP+ 5-oxidoreductase | NADP + L-Proline <-> NADPH + H+ + 1-Pyrroline-5-carboxylate | cytosol | 1.5.1.2 | - | -
trans-4-Hydroxy-L-proline:NAD+ 5-oxidoreductase | NAD + trans-4-Hydroxy-L-proline <-> NADH + H+ + 3-Hydroxy-L-1-pyrroline-5-carboxylate | cytosol | 1.5.1.2, 1.5.1.12 | - | -
trans-4-Hydroxy-L-proline:NADP+ 5-oxidoreductase | NADP + trans-4-Hydroxy-L-proline <-> NADPH + H+ + 3-Hydroxy-L-1-pyrroline-5-carboxylate | cytosol | 1.5.1.2, 1.5.1.12 | - | -
N4-Acetylaminobutanal:NAD+ oxidoreductase | H2O + NAD + N4-Acetylaminobutanal -> NADH + 2 H+ + 4-Acetamidobutanoate | cytosol | 1.2.1.3 | - | -
D-Aspartate:2-oxoglutarate aminotransferase | D-Aspartate + 4-Hydroxy-2-oxoglutarate <-> Oxaloacetate + 4-Hydroxy-L-glutamate | cytosol | 2.6.1.21 | - | -